One subsystem of OGlycModel (HelgeMonsson/MasterThesis), a genome-scale metabolic model of Escherichia coli str. K-12 substr. MG1655: 4 reactions and 2 genes.
The model file names no subsystems; reactions are grouped by the subsystem or pathway that their identifiers have in BiGG, VMH, KEGG or MetaCyc, so a group may be only a fragment of its pathway.

1. ATP maintenance requirement, EC 3.6.1.15, 3.6.1.3, 3.6.1.5
   ATP + H2O => ADP + H+ + Phosphate  (cytosol)

2. E. coli biomass objective function (iML1515) - WT - with 75.37 GAM estimate
   0.000223 10-Formyltetrahydrofolate [cytosol] + 0.000223 2-Demethylmenaquinol 8 [cytosol] + 2.5e-05 [2Fe-2S] iron-sulfur cluster [cytosol] + 0.000248 [4Fe-4S] iron-sulfur cluster [cytosol] + 0.000223 5-Methyltetrahydrofolate [cytosol] + 0.000279 Acetyl-CoA [cytosol] + 0.000223 Adenosylcobalamin [cytosol] + 0.499149 L-Alanine [cytosol] + 0.000223 S-Adenosyl-L-methionine [cytosol] + 0.28742 L-Arginine [cytosol] + 0.234232 L-Asparagine [cytosol] + 0.234232 L-Aspartate [cytosol] + 75.5522 ATP [cytosol] + 2e-06 Biotin [cytosol] + 0.004952 Calcium [cytosol] + 0.000223 Chorismate [cytosol] + 0.004952 Chloride [cytosol] + 0.002944 Cardiolipin (tetrahexadecanoyl, n-C16:0) [periplasm] + 0.00229 Cardiolipin (tetrahexadec-9-enoyl, n-C16:1) [periplasm] + 0.00118 Cardiolipin (tetraoctadec-11-enoyl, n-C18:1) [periplasm] + 0.000168 CoA [cytosol] + 2.4e-05 Co2+ [cytosol] + 0.008151 Core oligosaccharide lipid A [extracellular space] + 0.129799 CTP [cytosol] + 0.000674 Copper [cytosol] + 0.088988 L-Cysteine [cytosol] + 0.024805 DATP [cytosol] + 0.025612 DCTP [cytosol] + 0.025612 DGTP [cytosol] + 0.024805 DTTP [cytosol] + 0.000223 Enterochelin [cytosol] + 0.000223 FAD [cytosol] + 0.006388 Fe2+ [cytosol] + 0.007428 Fe3+ [cytosol] + 0.255712 L-Glutamine [cytosol] + 0.255712 L-Glutamate [cytosol] + 0.595297 Glycine [cytosol] + 0.154187 Glycogen [cytosol] + 0.000223 Reduced glutathione [cytosol] + 0.209121 GTP [cytosol] + 70.0288 H2O [cytosol] + 0.000223 Heme O [cytosol] + 0.092056 L-Histidine [cytosol] + 0.282306 L-Isoleucine [cytosol] + 0.18569 Potassium [cytosol] + 0.437778 L-Leucine [cytosol] + 3e-06 Lipoate (protein bound) [cytosol] + 0.333448 L-Lysine [cytosol] + 3.1e-05 Malonyl CoA [cytosol] + 0.149336 L-Methionine [cytosol] + 0.008253 Magnesium [cytosol] + 0.000223 5,10-Methylenetetrahydrofolate [cytosol] + 0.000658 Manganese [cytosol] + 7e-06 Molybdate [cytosol] + 7e-06 Molybdopterin cytosine dinucleotide [cytosol] + 7e-06 Molybdopterin guanine dinucleotide [cytosol] + 0.000223 Menaquinol 8 [cytosol] + 0.001345 Two linked disacharide tripeptide murein units (uncrosslinked, middle of chain) [periplasm] + 0.000605 Two disacharide linked murein units, tripeptide crosslinked tetrapeptide (A2pm->D-ala) (middle of chain) [periplasm] + 0.005381 Two linked disacharide tetrapeptide murein units (uncrosslinked, middle of chain) [periplasm] + 0.005448 Two disacharide linked murein units, tetrapeptide corsslinked tetrapeptide (A2pm->D-ala) (middle of chain) [periplasm] + 0.000673 Three disacharide linked murein units (tetrapeptide crosslinked tetrapeptide (A2pm->D-ala) & tetrapeptide corsslinked tetrapeptide (A2pm->D-ala)) (middle of chain) [periplasm] + 0.001787 NAD+ [cytosol] + 4.5e-05 NADH [cytosol] + 0.000112 NADP+ [cytosol] + 0.000335 NADPH [cytosol] + 0.012379 Ammonium [cytosol] + 0.000307 Nickel [cytosol] + 0.044164 Phosphatidylethanolamine (dihexadecanoyl, n-C16:0) [periplasm] + 0.03435 Phosphatidylethanolamine (dihexadec-9enoyl, n-C16:1) [periplasm] + 0.017704 Phosphatidylethanolamine (dioctadec-11-enoyl, n-C18:1) [periplasm] + 0.010599 Phosphatidylglycerol (dihexadecanoyl, n-C16:0) [periplasm] + 0.008244 Phosphatidylglycerol (dihexadec-9-enoyl, n-C16:1) [periplasm] + 0.004249 Phosphatidylglycerol (dioctadec-11-enoyl, n-C18:1) [periplasm] + 0.180021 L-Phenylalanine [cytosol] + 0.000223 Protoheme [cytosol] + 0.214798 L-Proline [cytosol] + 0.03327 Putrescine [cytosol] + 0.000223 Pyridoxal 5'-phosphate [cytosol] + 0.000223 Ubiquinol-8 [cytosol] + 0.000223 Riboflavin [cytosol] + 0.209684 L-Serine [cytosol] + 0.000223 Siroheme [cytosol] + 0.004126 Sulfate [cytosol] + 0.006744 Spermidine [cytosol] + 9.8e-05 Succinyl-CoA [cytosol] + 0.000223 5,6,7,8-Tetrahydrofolate [cytosol] + 0.000223 Thiamine diphosphate [cytosol] + 0.246506 L-Threonine [cytosol] + 0.055234 L-Tryptophan [cytosol] + 0.133993 L-Tyrosine [cytosol] + 5.5e-05 Undecaprenyl diphosphate [cytosol] + 0.140101 UTP [cytosol] + 0.411184 L-Valine [cytosol] + 0.000324 Zinc [cytosol] => 75.3772 ADP [cytosol] + 75.3772 H+ [cytosol] + 75.3732 Phosphate [cytosol] + 0.749831 Diphosphate [cytosol]

3. E. coli biomass objective function (iML1515) - core - with 75.37 GAM estimate
   0.000223 10-Formyltetrahydrofolate [cytosol] + 2.6e-05 [2Fe-2S] iron-sulfur cluster [cytosol] + 0.000223 2-Octaprenyl-6-hydroxyphenol [cytosol] + 0.00026 [4Fe-4S] iron-sulfur cluster [cytosol] + 0.513689 L-Alanine [cytosol] + 0.000223 S-Adenosyl-L-methionine [cytosol] + 0.295792 L-Arginine [cytosol] + 0.241055 L-Asparagine [cytosol] + 0.241055 L-Aspartate [cytosol] + 75.5522 ATP [cytosol] + 2e-06 Biotin [cytosol] + 0.005205 Calcium [cytosol] + 0.005205 Chloride [cytosol] + 0.000576 CoA [cytosol] + 2.5e-05 Co2+ [cytosol] + 0.133508 CTP [cytosol] + 0.000709 Copper [cytosol] + 0.09158 L-Cysteine [cytosol] + 0.026166 DATP [cytosol] + 0.027017 DCTP [cytosol] + 0.027017 DGTP [cytosol] + 0.026166 DTTP [cytosol] + 0.000223 FAD [cytosol] + 0.006715 Fe2+ [cytosol] + 0.007808 Fe3+ [cytosol] + 0.26316 L-Glutamine [cytosol] + 0.26316 L-Glutamate [cytosol] + 0.612638 Glycine [cytosol] + 0.215096 GTP [cytosol] + 70.0288 H2O [cytosol] + 0.094738 L-Histidine [cytosol] + 0.290529 L-Isoleucine [cytosol] + 0.195193 Potassium [cytosol] + 0.019456 KDO(2)-lipid IV(A) [extracellular space] + 0.450531 L-Leucine [cytosol] + 0.343161 L-Lysine [cytosol] + 0.153686 L-Methionine [cytosol] + 0.008675 Magnesium [cytosol] + 0.000223 5,10-Methylenetetrahydrofolate [cytosol] + 0.000691 Manganese [cytosol] + 7e-06 Molybdate [cytosol] + 0.013894 Two disacharide linked murein units, pentapeptide crosslinked tetrapeptide (A2pm->D-ala) (middle of chain) [periplasm] + 0.001831 NAD+ [cytosol] + 0.000447 NADP+ [cytosol] + 0.013013 Ammonium [cytosol] + 0.000323 Nickel [cytosol] + 0.063814 Phosphatidylethanolamine (dihexadecanoyl, n-C16:0) [periplasm] + 0.075214 Phosphatidylethanolamine (dihexadec-9enoyl, n-C16:1) [periplasm] + 0.185265 L-Phenylalanine [cytosol] + 0.000223 Protoheme [cytosol] + 0.221055 L-Proline [cytosol] + 0.000223 Pyridoxal 5'-phosphate [cytosol] + 0.000223 Riboflavin [cytosol] + 0.215792 L-Serine [cytosol] + 0.000223 Siroheme [cytosol] + 0.004338 Sulfate [cytosol] + 9.8e-05 Succinyl-CoA [cytosol] + 0.000223 5,6,7,8-Tetrahydrofolate [cytosol] + 0.000223 Thiamine diphosphate [cytosol] + 0.253687 L-Threonine [cytosol] + 0.056843 L-Tryptophan [cytosol] + 0.137896 L-Tyrosine [cytosol] + 5.5e-05 Undecaprenyl diphosphate [cytosol] + 0.144104 UTP [cytosol] + 0.423162 L-Valine [cytosol] + 0.000341 Zinc [cytosol] => 75.3772 ADP [cytosol] + 75.3772 H+ [cytosol] + 75.3732 Phosphate [cytosol] + 0.773903 Diphosphate [cytosol]

4. Nucleoside-triphosphatase (ATP), EC 3.6.1.15, 3.6.1.3, 3.6.1.5
   ATP + H2O => ADP + H+ + Phosphate  (cytosol)
   Genes: hscC or rsgA

Subsystem: Biomass and maintenance functions